Lactobacillus sakei subsp. sakei LS25 (Tjmoutinho/Lactobacillus): Pyruvate metabolism
Organism: Latilactobacillus sakei subsp. sakei LS25
11 reactions and 13 genes.
The model file names no subsystems; reactions are grouped by the subsystem or pathway that their identifiers have in BiGG, VMH, KEGG or MetaCyc, so a group may be only a fragment of its pathway.

1. (R)-Lactate:ferricytochrome-c 2-oxidoreductase, EC 1.1.2.4
   2 Cytochrome c3+ + D-Lactate ⇌ Pyruvate + 2 H+ + 2 Cytochrome c2+  (cytosol)
   Genes: 1285582_._4_._peg_._1293

2. Pyruvate:oxygen 2-oxidoreductase (phosphorylating), EC 1.2.3.3
   O2 + Phosphate + Pyruvate + H+ → CO2 + H2O2 + Acetylphosphate  (cytosol)
   Genes: 1285582_._4_._peg_._1247 or 1285582_._4_._peg_._1871

3. diphosphate:acetate phosphotransferase, EC 2.7.2.12
   PPi + Acetate ⇌ Phosphate + Acetylphosphate  (cytosol)
   Genes: 1285582_._4_._peg_._416

4. (R)-Lactate:NAD+ oxidoreductase, EC 1.1.1.28
   NAD + D-Lactate ⇌ NADH + Pyruvate + H+  (cytosol)
   Genes: 1285582_._4_._peg_._1293 or 1285582_._4_._peg_._1293

5. (S)-Lactate:ferricytochrome-c 2-oxidoreductase, EC 1.1.2.3
   2 Cytochrome c3+ + L-Lactate ⇌ Pyruvate + 2 H+ + 2 Cytochrome c2+  (cytosol)
   Genes: 1285582_._4_._peg_._1653 or 1285582_._4_._peg_._486

6. ATP:pyruvate,phosphate phosphotransferase, EC 2.7.9.1
   ATP + Phosphate + Pyruvate ⇌ PPi + AMP + Phosphoenolpyruvate + 2 H+  (cytosol)
   Genes: 1285582_._4_._peg_._1208

7. Acetyl-CoA:formate C-acetyltransferase, EC 2.3.1.54
   Acetyl-CoA + Formate ⇌ CoA + Pyruvate  (cytosol)
   Genes: 1285582_._4_._peg_._1034 or 1285582_._4_._peg_._1033

8. oxaloacetate carboxy-lyase (pyruvate-forming), EC 1.1.1.38, 1.1.1.40, 4.1.1.112
   Oxaloacetate + H+ → CO2 + Pyruvate  (cytosol)
   Genes: 1285582_._4_._peg_._964

9. (S)-malate:NAD+ oxidoreductase (decarboxylating), EC 1.1.1.38, 1.1.1.39
   NAD + L-Malate → NADH + CO2 + Pyruvate  (cytosol)
   Genes: 1285582_._4_._peg_._483

10. (S)-Malate:NADP+ oxidoreductase(oxaloacetate-decarboxylating), EC 1.1.1.40
   NADP + L-Malate → NADPH + CO2 + Pyruvate  (cytosol)
   Genes: 1285582_._4_._peg_._731

11. (S)-lactate acetaldehyde-lyase (formate-forming), EC 4.1.2.36
   L-Lactate ⇌ Formate + Acetaldehyde  (cytosol)
   Genes: 1285582_._4_._peg_._857

Genes: 1285582_._4_._peg_._1247, 1285582_._4_._peg_._1871, 1285582_._4_._peg_._1293, 1285582_._4_._peg_._964, 1285582_._4_._peg_._1653, 1285582_._4_._peg_._486, 1285582_._4_._peg_._1208, 1285582_._4_._peg_._483, 1285582_._4_._peg_._416, 1285582_._4_._peg_._731, 1285582_._4_._peg_._857, 1285582_._4_._peg_._1034, 1285582_._4_._peg_._1033